Organism: Homo sapiens
Category: Metabolic

Reactions
1. NADH + Dihydroxyacetone phosphate + Hydrogen Ion => NAD + Glycerol 3-phosphate; enzyme: Glycerol-3-phosphate dehydrogenase [NAD(+)], cytoplasmic (GPD1)
2. Oleoyl-CoA + Glycerol 3-phosphate => Coenzyme A + LPA(18:1(9Z)/0:0); enzyme: Glycerol-3-phosphate acyltransferase 1, mitochondrial (GPAM)
3. LPA(18:1(9Z)/0:0) + Meadoyl-CoA => Coenzyme A + PA(18:1(9Z)/20:3(5Z,8Z,11Z)); enzyme: 1-acyl-sn-glycerol-3-phosphate acyltransferase alpha (AGPAT1)
4. PA(18:1(9Z)/20:3(5Z,8Z,11Z)) + Water => DG(18:1(9Z)/20:3(5Z,8Z,11Z)/0:0) + Phosphate; enzyme: Phosphatidate phosphatase LPIN1 (LPIN1)
5. DG(18:1(9Z)/20:3(5Z,8Z,11Z)/0:0) + Eicosatetraenoyl-CoA => Coenzyme A + TG(18:1(9Z)/20:3(5Z,8Z,11Z)/20:4(8Z,11Z,14Z,17Z)); enzyme: Diacylglycerol O-acyltransferase 1 (DGAT1)

Linked pathways
Glycolysis via Dihydroxyacetone phosphate

Proteins
Glycerol-3-phosphate acyltransferase 1, mitochondrial (GPAM, Q9HCL2); Glycerol-3-phosphate dehydrogenase [NAD(+)], cytoplasmic (GPD1, P21695); 1-acyl-sn-glycerol-3-phosphate acyltransferase alpha (AGPAT1, Q99943); Diacylglycerol O-acyltransferase 1 (DGAT1, O75907); Phosphatidate phosphatase LPIN1 (LPIN1, Q14693)

Metabolites
Coenzyme A; DG(18:1(9Z)/20:3(5Z,8Z,11Z)/0:0); Dihydroxyacetone phosphate; Eicosatetraenoyl-CoA; Glycerol 3-phosphate; Hydrogen Ion; LPA(18:1(9Z)/0:0); Meadoyl-CoA; NAD; NADH; Oleoyl-CoA; PA(18:1(9Z)/20:3(5Z,8Z,11Z)); Phosphate; TG(18:1(9Z)/20:3(5Z,8Z,11Z)/20:4(8Z,11Z,14Z,17Z)); Water

Description
A triglyceride (TG, triacylglycerol, TAG, or triacylglyceride) is an ester derived from glycerol and three fatty acids. Triglycerides are the main constituents of body fat in humans and other animals, as well as vegetable fat. They are also present in the blood to enable the bidirectional transference of adipose fat and blood glucose from the liver, and are a major component of human skin oils. (Wikipedia) De novo biosynthesis of triglycerides is also known as the phosphatidic acid pathway, and it is mainly associated with the liver and adipose tissue. All membrane-localized enzymes are coloured dark green in the image. First, dihydroxyacetone phosphate (or glycerone phosphate) from glycolysis is used by the cytosolic enzyme glycerol-3-phosphate dehydrogenase [NAD(+)] to synthesize sn-glycerol 3-phosphate. Second, the mitochondrial outer membrane enzyme glycerol-3-phosphate acyltransferase esterifies an acyl-group to the sn-1 position of sn-glycerol 3-phosphate to form 1-acyl-sn-glycerol 3-phosphate (lysophosphatidic acid or LPA). The next three steps are localized to the endoplasmic reticulum membrane. The enzyme 1-acyl-sn-glycerol-3-phosphate acyltransferase converts LPA into phosphatidic acid (1,2-diacyl-sn-glycerol 3-phosphate) by esterifying an acyl-group to the sn-2 position of the glycerol backbone. Next, magnesium-dependent phosphatidate phosphatase catalyzes the conversion of phosphatidic acid into diacylglycerol. Last, the enzyme diacylglycerol O-acyltransferase synthesizes triacylglycerol from diacylglycerol and a fatty acyl-CoA.

References
PMID 18238778, PMID 21873652, PMID 16214399, PMID 8944226, PMID 24549054, PMID 7772607, PMID 14702039, PMID 17974005

Pathway: De Novo Triacylglycerol Biosynthesis TG(18:1(9Z)/20:3(5Z,8Z,11Z)/20:4(8Z,11Z,14Z,17Z)) (SMP0022328, PW023203)